Valine, leucine and isoleucine degradation in Proteus mirabilis HI4320
Subsystem of 529507.6 (emmamglass/ProbioticsAndWomensHealth), a genome-scale metabolic model of Proteus mirabilis HI4320. It holds 15 reactions and 11 genes.
The model file names no subsystems; reactions are grouped by the subsystem or pathway that their identifiers have in BiGG, VMH, KEGG or MetaCyc, so a group may be only a fragment of its pathway.
The model names genes by KEGG entries, such as pmr:PMI3550. These are probably homologs, not this organism's own genes.

1. (2S,3S)-3-hydroxy-2-methylbutanoyl-CoA:NAD+ oxidoreductase (rxn35545_c), EC 1.1.1.178, 1.1.1.35
   2-methyl-3-hydroxy-butyryl-CoA + NAD ⇌ 2-Methylacetoacetyl-CoA + NADH + H+  (cytosol)
   Genes: pmr:PMI3550 or pmr:PMI1807

2. Acetyl-Coa C-Acyltransferase (rxn33120_c), EC 2.3.1.16, 2.3.1.9
   CoA + 2-Methylacetoacetyl-CoA ⇌ Acetyl-CoA + Propionyl-CoA  (cytosol)
   Genes: pmr:PMI1808 or pmr:PMI3549

3. Propionyl-Coa Carboxylase (rxn20619_c), EC 6.4.1.3
   ATP + Propionyl-CoA + H2CO3 → D-methylmalonyl-CoA + ADP + Phosphate + H+  (cytosol)
   Genes: pmr:PMI3559

4. (S)-3-Hydroxyisobutyryl-CoA hydro-lyase (rxn02949_c), EC 4.2.1.17
   Methacrylyl-CoA + H2O ⇌ (S)-3-Hydroxyisobutyryl-CoA  (cytosol)
   Genes: pmr:PMI3550 or dex:HWD60_13890 or sen:SACE_5406 or pmr:PMI1807

5. 3-Hydroxy-2-methylpropanoate:NAD+ oxidoreductase (rxn35544_c), EC 1.1.1.31, 1.1.1.35
   (2R)-3-hydroxy-2-methylpropanoate + NAD ⇌ (2S)-2-methyl-3-oxopropanoate + NADH + H+  (cytosol)
   Genes: pmr:PMI3550 or agg:C1N71_08175 or pmr:PMI1807

6. Enoyl-Coa Hydratase, 3-Hydroxyisovaleryl-Coa Forming (rxn35541_c), EC 4.2.1.17
   Dimethylacryloyl-CoA + H2O ⇌ 3-Hydroxyisovaleryl-CoA  (cytosol)
   Genes: pmr:PMI3550 or dex:HWD60_13890 or sen:SACE_5406 or pmr:PMI1807

7. Unsaturated Acyl-Coa Hydratase (rxn37861_c), EC 4.2.1.17
   2-methyl-3-hydroxy-butyryl-CoA ⇌ Tiglyl-CoA + H2O  (cytosol)
   Genes: pmr:PMI3550 or dex:HWD60_13890 or sen:SACE_5406 or pmr:PMI1807

8. (S)-Methylmalonate semialdehyde:NAD+ oxidoreductase (rxn32720_c), EC 1.2.1.3
   3-Oxo-2-methylpropanoate + H2O + NAD ⇌ Methylmalonate + NADH + 2 H+  (cytosol)
   Genes: pmr:PMI2113

9. Valine Transaminase (rxn38055_c), EC 2.6.1.42, 2.6.1.6
   2-Oxoglutarate + L-Valine ⇌ L-Glutamate + 3-Methyl-2-oxobutanoate  (cytosol)
   Genes: pmr:PMI3301

10. Isoleucine Transaminase (rxn38053_c), EC 2.6.1.42
   L-Isoleucine + 2-Oxoglutarate ⇌ L-Glutamate + 3MOP  (cytosol)
   Genes: pmr:PMI3301

11. BRANCHED-CHAINAMINOTRANSFERLEU-RXN (rxn38054_c), EC 2.6.1.42, 2.6.1.6, 2.6.1.67
   L-Leucine + 2-Oxoglutarate ⇌ L-Glutamate + 4MOP  (cytosol)
   Genes: pmr:PMI3301

12. 3-methyl-2-oxobutanoate dehydrogenase, 4-Methyl-2-oxopentanoate transforming (rxn35554_c), EC 1.2.4.4
   4MOP + TPP + H+ ⇌ 3-Methyl-1-hydroxybutyl-TPP + CO2  (cytosol)
   Genes: sta:STHERM_c19760

13. 3-methyl-2-oxobutanoate dehydrogenase, 3-Methyl-2-oxopentanoate transforming (rxn35553_c), EC 1.2.4.4
   TPP + H+ + 3MOP ⇌ 2-Methyl-1-hydroxybutyl-TPP + CO2  (cytosol)
   Genes: sta:STHERM_c19760

14. 3-methyl-2-oxobutanoate dehydrogenase (rxn35549_c), EC 1.2.4.4
   TPP + H+ + 3-Methyl-2-oxobutanoate ⇌ CO2 + 2-Methyl-1-hydroxypropyl-TPP  (cytosol)
   Genes: sta:STHERM_c19760

15. 3-methyl-2-oxobutanoate dehydrogenase, 2-Methyl-1-hydroxypropyl-ThPP transforming (rxn35551_c), EC 1.2.4.4
   2-Methyl-1-hydroxypropyl-TPP + Lipoamide ⇌ TPP + S-(2-Methylpropionyl)-dihydrolipoamide  (cytosol)
   Genes: sta:STHERM_c19760